A KEGG organism pathway
Organism: Rhodococcus sp. JS3073 (Prokaryotes > Bacteria > Actinomycetota > Rhodococcus)
Projected from a reference pathway through KEGG orthologs, so not all of it need apply to this organism.
Only part of this genome's gene assignments is listed here.

## Reaction sequence 1 (genes listed for only part of it)
(1) Cob(II)yrinate a,c diamide => Adenosyl cobyrinate a,c diamide. 2 ATP + 2 Cob(II)yrinate a,c diamide + [Reduced NADPH---hemoprotein reductase] <=> 2 Triphosphate + 2 Adenosyl cobyrinate a,c diamide + [Oxidized NADPH---hemoprotein reductase] (R12184, EC 2.5.1.17). Catalysed by cob(I)alamin adenosyltransferase: cobO (OYT95_03485).
(2) Adenosyl cobyrinate a,c diamide => Adenosyl cobyrinate hexaamide. Reaction R05225.
(3) Adenosyl cobyrinate hexaamide => Adenosyl cobinamide. ATP + Adenosyl cobyrinate hexaamide + (R)-1-Aminopropan-2-ol <=> ADP + Orthophosphate + Adenosyl cobinamide (R07302, EC 6.3.1.10). Catalysed by adenosylcobinamide-phosphate synthase: OYT95_32895.
(4) Adenosyl cobinamide => Adenosyl cobinamide phosphate. Adenosyl cobinamide + ATP <=> Adenosyl cobinamide phosphate + ADP (R05221, EC 2.7.1.156). Catalysed by adenosylcobinamide kinase / adenosylcobinamide-phosphate guanylyltransferase: cobU (OYT95_33115). Alternatively: Adenosyl cobinamide + GTP <=> Adenosyl cobinamide phosphate + GDP (R06558, EC 2.7.1.156). Catalysed by adenosylcobinamide kinase / adenosylcobinamide-phosphate guanylyltransferase: cobU.
- Alternative to steps 3-4: Adenosyl cobyrinate hexaamide => Adenosyl cobinamide phosphate. Adenosyl cobyrinate hexaamide + D-1-Aminopropan-2-ol O-phosphate + ATP <=> Adenosyl cobinamide phosphate + ADP + Orthophosphate (R06529, EC 6.3.1.10). Catalysed by adenosylcobinamide-phosphate synthase: OYT95_32895.
(5) Adenosyl cobinamide phosphate => Adenosine-GDP-cobinamide. Adenosyl cobinamide phosphate + GTP <=> Adenosine-GDP-cobinamide + Diphosphate (R05222, EC 2.7.7.62). Catalysed by adenosylcobinamide kinase / adenosylcobinamide-phosphate guanylyltransferase: cobU.
(6) New starting compound: Dimethylbenzimidazole => N1-(5-Phospho-alpha-D-ribosyl)-5,6-dimethylbenzimidazole. Nicotinate D-ribonucleotide + Dimethylbenzimidazole <=> Nicotinate + N1-(5-Phospho-alpha-D-ribosyl)-5,6-dimethylbenzimidazole + H+ (R04148, EC 2.4.2.21). Catalysed by nicotinate-nucleotide--dimethylbenzimidazole phosphoribosyltransferase: cobT (OYT95_33110).
(7) N1-(5-Phospho-alpha-D-ribosyl)-5,6-dimethylbenzimidazole => alpha-Ribazole. Reaction R04594.
(8) Adenosine-GDP-cobinamide + alpha-Ribazole => Cobamide coenzyme. Reaction R05223.

## Reaction sequence 2
(1) UMP <=> UDP. ATP + UMP <=> ADP + UDP (R00158, EC 2.7.4.22). Catalysed by uridylate kinase: pyrH (OYT95_03675).
(2) UDP <=> UTP. ATP + UDP <=> ADP + UTP (R00156, EC 2.7.4.6). Catalysed by nucleoside-diphosphate kinase: ndk (OYT95_32215).
(3) UTP => CTP. ATP + UTP + Ammonia <=> ADP + Orthophosphate + CTP (R00571, EC 6.3.4.2). Catalysed by CTP synthase: OYT95_34200. Alternatively: ATP + UTP + L-Glutamine + H2O <=> ADP + Orthophosphate + CTP + L-Glutamate (R00573, EC 6.3.4.2). Catalysed by CTP synthase: OYT95_34200.
(4) CTP <=> CDP. ATP + CDP <=> ADP + CTP (R00570, EC 2.7.4.6). Catalysed by nucleoside-diphosphate kinase: ndk.

## Reaction sequence 3
(1) Pimeloyl-[acyl-carrier protein] => 8-Amino-7-oxononanoate. Pimeloyl-[acyl-carrier protein] + L-Alanine <=> 8-Amino-7-oxononanoate + Acyl-carrier protein + CO2 (R10124, EC 2.3.1.47). Catalysed by 8-amino-7-oxononanoate synthase: OYT95_33570.
(2) New starting compound: Pimeloyl-CoA => 8-Amino-7-oxononanoate. Pimeloyl-CoA + L-Alanine <=> 8-Amino-7-oxononanoate + CoA + CO2 (R03210, EC 2.3.1.47). Catalysed by 8-amino-7-oxononanoate synthase: OYT95_33570.
(3) 8-Amino-7-oxononanoate => 7,8-Diaminononanoate. S-Adenosyl-L-methionine + 8-Amino-7-oxononanoate <=> S-Adenosyl-4-methylthio-2-oxobutanoate + 7,8-Diaminononanoate (R03231, EC 2.6.1.62). Catalysed by adenosylmethionine---8-amino-7-oxononanoate aminotransferase: OYT95_33565.
(4) 7,8-Diaminononanoate => Dethiobiotin. ATP + 7,8-Diaminononanoate + CO2 <=> ADP + Orthophosphate + Dethiobiotin (R03182, EC 6.3.3.3). Catalysed by dethiobiotin synthetase: bioD (OYT95_33575).
(5) Dethiobiotin => Biotin. Dethiobiotin + Sulfur donor + 2 S-Adenosyl-L-methionine + 2 e- + 2 H+ <=> Biotin + 2 L-Methionine + 2 5'-Deoxyadenosine (R01078, EC 2.8.1.6). Catalysed by biotin synthase: bioB (OYT95_33630).

## Reaction sequence 4
(1) Octanoyl-[acp] => [Lipoyl-carrier protein E2]-N6-octanoyl-L-lysine. Octanoyl-[acp] + Lipoyl-carrier protein E2 <=> [Lipoyl-carrier protein E2]-N6-octanoyl-L-lysine + Acyl-carrier protein (R12427, EC 2.3.1.181). Catalysed by lipoyl(octanoyl) transferase: lipB (OYT95_33070).
(2) [Lipoyl-carrier protein E2]-N6-octanoyl-L-lysine => Enzyme N6-(dihydrolipoyl)lysine. [Lipoyl-carrier protein E2]-N6-octanoyl-L-lysine + [Fe-S] cluster scaffold protein carrying a [4Fe-4S]2+ cluster + 2 S-Adenosyl-L-methionine + 2 Reduced [2Fe-2S] ferredoxin + 8 H+ <=> Enzyme N6-(dihydrolipoyl)lysine + [Fe-S] cluster scaffold protein + 2 Hydrogen sulfide + 4 Fe2+ + 2 L-Methionine + 2 5'-Deoxyadenosine + 2 Oxidized [2Fe-2S] ferredoxin (R12423, EC 2.8.1.8). Catalysed by lipoyl synthase: lipA (OYT95_10135), lipA (OYT95_23605), lipA (OYT95_33065).
(3) From the substrate of step 1: Octanoyl-[acp] => [Glycine cleavage system H]-N6-octanoyl-L-lysine. Octanoyl-[acp] + Glycine cleavage system H <=> [Glycine cleavage system H]-N6-octanoyl-L-lysine + Acyl-carrier protein (R12428, EC 2.3.1.181). Catalysed by lipoyl(octanoyl) transferase: lipB.
(4) [Glycine cleavage system H]-N6-octanoyl-L-lysine => Dihydrolipoylprotein. [Glycine cleavage system H]-N6-octanoyl-L-lysine + [Fe-S] cluster scaffold protein carrying a [4Fe-4S]2+ cluster + 2 S-Adenosyl-L-methionine + 2 Reduced [2Fe-2S] ferredoxin + 8 H+ <=> Dihydrolipoylprotein + [Fe-S] cluster scaffold protein + 2 Hydrogen sulfide + 4 Fe2+ + 2 L-Methionine + 2 5'-Deoxyadenosine + 2 Oxidized [2Fe-2S] ferredoxin (R12424, EC 2.8.1.8). Catalysed by lipoyl synthase: lipA.

## Reaction sequence 5 (genes listed for only part of it)
(1) L-Valine <=> 3-Methyl-2-oxobutanoic acid. L-Valine + 2-Oxoglutarate <=> 3-Methyl-2-oxobutanoic acid + L-Glutamate (R01214, EC 2.6.1.42). Catalysed by branched-chain amino acid aminotransferase: OYT95_23270, OYT95_33100.
(2) 3-Methyl-2-oxobutanoic acid => 2-Dehydropantoate. 5,10-Methylenetetrahydrofolate + 3-Methyl-2-oxobutanoic acid + H2O <=> Tetrahydrofolate + 2-Dehydropantoate (R01226, EC 2.1.2.11). Catalysed by 3-methyl-2-oxobutanoate hydroxymethyltransferase: panB (OYT95_32990).
(3) 2-Dehydropantoate => (R)-Pantoate. Reaction R02472.
(4) New starting compound: L-Aspartate => beta-Alanine. Reaction R00489.
(5) (R)-Pantoate + beta-Alanine => Pantothenate. ATP + (R)-Pantoate + beta-Alanine <=> AMP + Diphosphate + Pantothenate (R02473, EC 6.3.2.1). Catalysed by pantoate--beta-alanine ligase: panC (OYT95_14815).

## Reaction sequence 6 (genes listed for only part of it)
(1) Pantothenate => D-4'-Phosphopantothenate. ATP + Pantothenate <=> ADP + D-4'-Phosphopantothenate (R03018, EC 2.7.1.33). Catalysed by type I pantothenate kinase: coaA (OYT95_07360).
(2) D-4'-Phosphopantothenate => (R)-4'-Phosphopantothenoyl-L-cysteine. Reaction R04230 or R04231.
(3) (R)-4'-Phosphopantothenoyl-L-cysteine => Pantetheine 4'-phosphate. Reaction R03269.
(4) Pantetheine 4'-phosphate => Dephospho-CoA. ATP + Pantetheine 4'-phosphate <=> Diphosphate + Dephospho-CoA (R03035, EC 2.7.7.3). Catalysed by pantetheine-phosphate adenylyltransferase: coaD (OYT95_03895).
(5) Dephospho-CoA => CoA. ATP + Dephospho-CoA <=> ADP + CoA (R00130, EC 2.7.1.24). Catalysed by dephospho-CoA kinase: coaE (OYT95_33965).

## Reaction sequence 7 (genes listed for only part of it)
(1) IMP => N6-(1,2-Dicarboxyethyl)-AMP. Reaction R01135.
(2) N6-(1,2-Dicarboxyethyl)-AMP => AMP. N6-(1,2-Dicarboxyethyl)-AMP <=> Fumarate + AMP (R01083, EC 4.3.2.2). Catalysed by adenylosuccinate lyase: purB (OYT95_12750).
(3) AMP => ADP. Reaction R00127 or R00333.
(4) ADP => ATP. ATP + NDP <=> ADP + Nucleoside triphosphate (R00331, EC 2.7.4.6). Catalysed by nucleoside-diphosphate kinase: ndk.

## Reaction sequence 8 (genes listed for only part of it)
(1) L-Glutamyl-tRNA(Glu) => (S)-4-Amino-5-oxopentanoate. Reaction R04109.
(2) (S)-4-Amino-5-oxopentanoate => 5-Aminolevulinate. 5-Aminolevulinate <=> (S)-4-Amino-5-oxopentanoate (R02272, EC 5.4.3.8). Catalysed by glutamate-1-semialdehyde 2,1-aminomutase: hemL (OYT95_28505).
(3) 5-Aminolevulinate => Porphobilinogen. 2 5-Aminolevulinate <=> Porphobilinogen + 2 H2O (R00036, EC 4.2.1.24). Catalysed by porphobilinogen synthase: hemB (OYT95_28440).
(4) Porphobilinogen => Hydroxymethylbilane. 4 Porphobilinogen + H2O <=> Hydroxymethylbilane + 4 Ammonia (R00084, EC 2.5.1.61). Catalysed by hydroxymethylbilane synthase: hemC (OYT95_28430).
(5) Hydroxymethylbilane => Uroporphyrinogen III. Hydroxymethylbilane <=> Uroporphyrinogen III + H2O (R03165, EC 4.2.1.75). Catalysed by uroporphyrinogen III methyltransferase / synthase: OYT95_28435.
(6) Uroporphyrinogen III => Precorrin 2. 2 S-Adenosyl-L-methionine + Uroporphyrinogen III <=> 2 S-Adenosyl-L-homocysteine + Precorrin 2 (R03194, EC 2.1.1.107). Catalysed by uroporphyrin-III C-methyltransferase / precorrin-2 dehydrogenase / sirohydrochlorin ferrochelatase: cobA (OYT95_03470); uroporphyrinogen III methyltransferase / synthase: OYT95_28435.
(7) Precorrin 2 => Sirohydrochlorin. Precorrin 2 + NAD+ <=> Sirohydrochlorin + NADH + H+ (R03947, EC 1.3.1.76). Catalysed by uroporphyrin-III C-methyltransferase / precorrin-2 dehydrogenase / sirohydrochlorin ferrochelatase: cobA.
(8) Sirohydrochlorin => Siroheme. Siroheme + 2 H+ <=> Fe2+ + Sirohydrochlorin (R02864, EC 4.99.1.4). Catalysed by uroporphyrin-III C-methyltransferase / precorrin-2 dehydrogenase / sirohydrochlorin ferrochelatase: cobA.

## Reaction sequence 9
(1) L-Glutamine => Carbamoyl phosphate. 2 ATP + L-Glutamine + HCO3- + H2O <=> 2 ADP + Orthophosphate + L-Glutamate + Carbamoyl phosphate (R00575, EC 6.3.5.5). Catalysed by carbamoyl-phosphate synthase large subunit: carB (OYT95_00435); carbamoyl-phosphate synthase small subunit: carA (OYT95_00440).
(2) Carbamoyl phosphate => N-Carbamoyl-L-aspartate. Carbamoyl phosphate + L-Aspartate <=> Orthophosphate + N-Carbamoyl-L-aspartate (R01397, EC 2.1.3.2). Catalysed by aspartate carbamoyltransferase catalytic subunit: OYT95_00455.
(3) N-Carbamoyl-L-aspartate => (S)-Dihydroorotate. (S)-Dihydroorotate + H2O <=> N-Carbamoyl-L-aspartate (R01993, EC 3.5.2.3). Catalysed by dihydroorotase: OYT95_00450.
(4) (S)-Dihydroorotate => Orotate. (S)-Dihydroorotate + Quinone <=> Orotate + Hydroquinone (R01868, EC 1.3.5.2). Catalysed by dihydroorotate dehydrogenase: OYT95_34405.
(5) Orotate + 5-Phospho-alpha-D-ribose 1-diphosphate => Orotidine 5'-phosphate. Orotidine 5'-phosphate + Diphosphate <=> Orotate + 5-Phospho-alpha-D-ribose 1-diphosphate (R01870, EC 2.4.2.10). Catalysed by orotate phosphoribosyltransferase: pyrE (OYT95_09105).
(6) Orotidine 5'-phosphate => UMP. Orotidine 5'-phosphate <=> UMP + CO2 (R00965, EC 4.1.1.23). Catalysed by orotidine-5'-phosphate decarboxylase: pyrF (OYT95_00430).

## Reaction sequence 10 (genes listed for only part of it)
(1) L-Glutamate => L-Glutamyl-tRNA(Glu). tRNA(Glu) + L-Glutamate + ATP <=> L-Glutamyl-tRNA(Glu) + Diphosphate + AMP (R05578, EC 6.1.1.17). Catalysed by glutamyl-tRNA synthetase: gltX (OYT95_04025), gluQRS (OYT95_16210).
(2) L-Glutamyl-tRNA(Glu) => (S)-4-Amino-5-oxopentanoate. Reaction R04109.
(3) (S)-4-Amino-5-oxopentanoate => 5-Aminolevulinate. Reaction R02272 (hemL), as in step 2 of reaction sequence 8.
(4) 5-Aminolevulinate => Porphobilinogen. Reaction R00036 (hemB), as in step 3 of reaction sequence 8.
(5) Porphobilinogen => Hydroxymethylbilane. Reaction R00084 (hemC), as in step 4 of reaction sequence 8.
(6) Hydroxymethylbilane => Uroporphyrinogen III. Reaction R03165 (OYT95_28435), as in step 5 of reaction sequence 8.
(7) Uroporphyrinogen III => Coproporphyrinogen III. Uroporphyrinogen III <=> Coproporphyrinogen III + 4 CO2 (R03197, EC 4.1.1.37). Catalysed by uroporphyrinogen decarboxylase: hemE (OYT95_02520).
(8) Coproporphyrinogen III => Protoporphyrinogen IX. Reaction R03220 or R06895.
(9) Protoporphyrinogen IX => Protoporphyrin. Reaction R03222 or R09489 or R12605.
(10) Protoporphyrin => Heme. Reaction R00310.

## Reaction sequence 11 (genes listed for only part of it)
(1) L-Aspartate => Iminoaspartate. Reaction R00481 or R07410 or R07407.
(2) Iminoaspartate => Quinolinate. Quinolinate + 2 H2O + Orthophosphate <=> Iminoaspartate + Glycerone phosphate (R04292, EC 2.5.1.72). Catalysed by quinolinate synthase: nadA (OYT95_33660).
(3) Quinolinate => Nicotinate D-ribonucleotide. Nicotinate D-ribonucleotide + Diphosphate + CO2 <=> Quinolinate + 5-Phospho-alpha-D-ribose 1-diphosphate (R03348, EC 2.4.2.19). Catalysed by nicotinate-nucleotide pyrophosphorylase (carboxylating): nadC (OYT95_33670).
(4) Nicotinate D-ribonucleotide => Deamino-NAD+. ATP + Nicotinate D-ribonucleotide <=> Diphosphate + Deamino-NAD+ (R03005, EC 2.7.7.18). Catalysed by nicotinate-nucleotide adenylyltransferase: nadD (OYT95_32305).
(5) Deamino-NAD+ => NAD+. ATP + Deamino-NAD+ + Ammonia <=> AMP + Diphosphate + NAD+ (R00189, EC 6.3.1.5). Catalysed by NAD+ synthase: nadE (OYT95_04325).

## Reaction sequence 12 (genes listed for only part of it)
(1) Glycine + NAD+ => ADP-5-ethyl-4-methylthiazole-2-carboxylate. Reaction R12026.
(2) ADP-5-ethyl-4-methylthiazole-2-carboxylate => 2-(2-Carboxy-4-methylthiazol-5-yl)ethyl phosphate. Reaction R10711.
(3) New starting compound: Aminoimidazole ribotide => 4-Amino-2-methyl-5-(phosphooxymethyl)pyrimidine. Aminoimidazole ribotide + S-Adenosyl-L-methionine <=> 4-Amino-2-methyl-5-(phosphooxymethyl)pyrimidine + 5'-Deoxyadenosine + L-Methionine + Formate + CO (R03472, EC 4.1.99.17). Catalysed by phosphomethylpyrimidine synthase: thiC (OYT95_27770).
(4) 4-Amino-2-methyl-5-(phosphooxymethyl)pyrimidine => 4-Amino-5-hydroxymethyl-2-methylpyrimidine diphosphate. ATP + 4-Amino-2-methyl-5-(phosphooxymethyl)pyrimidine <=> ADP + 4-Amino-5-hydroxymethyl-2-methylpyrimidine diphosphate (R04509, EC 2.7.4.7). Catalysed by hydroxymethylpyrimidine/phosphomethylpyrimidine kinase: thiD (OYT95_27765).
(5) 4-Amino-5-hydroxymethyl-2-methylpyrimidine diphosphate + 2-(2-Carboxy-4-methylthiazol-5-yl)ethyl phosphate => Thiamin monophosphate. 4-Amino-5-hydroxymethyl-2-methylpyrimidine diphosphate + 2-(2-Carboxy-4-methylthiazol-5-yl)ethyl phosphate <=> Thiamin monophosphate + Diphosphate + CO2 (R10712, EC 2.5.1.3). Catalysed by thiamine-phosphate pyrophosphorylase: thiE (OYT95_27725).
(6) Thiamin monophosphate => Thiamin diphosphate. Reaction R00617.

## Further reactions
- Cobalt-precorrin 4 => Cobalt-precorrin 5A. Cobalt-precorrin 4 + S-Adenosyl-L-methionine <=> Cobalt-precorrin 5A + S-Adenosyl-L-homocysteine (R05810, EC 2.1.1.271). Catalysed by precorrin-4/cobalt-precorrin-4 C11-methyltransferase: cobM (OYT95_34715).
- Cobalt-dihydro-precorrin 6 => Cobalt-precorrin 7. Cobalt-dihydro-precorrin 6 + S-Adenosyl-L-methionine <=> Cobalt-precorrin 7 + S-Adenosyl-L-homocysteine + CO2 (R07774, EC 2.1.1.196). Catalysed by precorrin-6B C5,15-methyltransferase / cobalt-precorrin-6B C5,C15-methyltransferase: cbiE (OYT95_34710).
- Cobalt-precorrin 7 => Cobalt-precorrin 8. Cobalt-precorrin 7 + S-Adenosyl-L-methionine <=> Cobalt-precorrin 8 + S-Adenosyl-L-homocysteine (R07775, EC 2.1.1.289). Catalysed by precorrin-6B C5,15-methyltransferase / cobalt-precorrin-6B C5,C15-methyltransferase: cbiE.
- Isochorismate => 2-Succinyl-5-enolpyruvyl-6-hydroxy-3-cyclohexene-1-carboxylate. Isochorismate + 2-Oxoglutarate <=> 2-Succinyl-5-enolpyruvyl-6-hydroxy-3-cyclohexene-1-carboxylate + CO2 (R08165, EC 2.2.1.9). Catalysed by 2-succinyl-5-enolpyruvyl-6-hydroxy-3-cyclohexene-1-carboxylate synthase: menD (OYT95_28705).
- 2-Succinylbenzoate => 2-Succinylbenzoyl-CoA. ATP + 2-Succinylbenzoate + CoA <=> AMP + Diphosphate + 2-Succinylbenzoyl-CoA (R04030, EC 6.2.1.26). Catalysed by o-succinylbenzoate---CoA ligase: menE (OYT95_28635).
- 2-Succinylbenzoyl-CoA => 1,4-Dihydroxy-2-naphthoyl-CoA. 2-Succinylbenzoyl-CoA <=> 1,4-Dihydroxy-2-naphthoyl-CoA + H2O (R07263, EC 4.1.3.36). Catalysed by naphthoate synthase: menB (OYT95_24845), OYT95_25395.
- Precorrin 4 => Precorrin 5. S-Adenosyl-L-methionine + Precorrin 4 <=> S-Adenosyl-L-homocysteine + Precorrin 5 (R05181, EC 2.1.1.133). Catalysed by precorrin-4/cobalt-precorrin-4 C11-methyltransferase: cobM.
- Precorrin 5 => Precorrin 6X. Precorrin 6X + Acetate + S-Adenosyl-L-homocysteine <=> Precorrin 5 + S-Adenosyl-L-methionine + H2O (R05219, EC 2.1.1.152). Catalysed by precorrin-6A synthase: cobF (OYT95_27445).
- Precorrin 6Y => Precorrin 8X. 2 S-Adenosyl-L-methionine + Precorrin 6Y <=> 2 S-Adenosyl-L-homocysteine + Precorrin 8X + CO2 (R05149, EC 2.1.1.132). Catalysed by precorrin-6B C5,15-methyltransferase / cobalt-precorrin-6B C5,C15-methyltransferase: cbiE.
- 3-Ketoglutaryl-[acp] methyl ester => 3-Hydroxyglutaryl-[acp] methyl ester. 3-Ketoglutaryl-[acp] methyl ester + NADPH + H+ <=> 3-Hydroxyglutaryl-[acp] methyl ester + NADP+ (R10116, EC 1.1.1.100). Catalysed by 3-oxoacyl-[acyl-carrier protein] reductase: OYT95_01395, OYT95_14555, OYT95_24420, OYT95_38495.
- 3-Ketopimeloyl-[acp] methyl ester => 3-Hydroxypimeloyl-[acp] methyl ester. 3-Ketopimeloyl-[acp] methyl ester + NADPH + H+ <=> 3-Hydroxypimeloyl-[acp] methyl ester + NADP+ (R10120, EC 1.1.1.100). Catalysed by 3-oxoacyl-[acyl-carrier protein] reductase: OYT95_01395, OYT95_14555, OYT95_24420, OYT95_38495.
- GTP => 2,5-Diamino-6-(5-phospho-D-ribosylamino)pyrimidin-4(3H)-one. GTP + 4 H2O <=> Formate + 2,5-Diamino-6-(5-phospho-D-ribosylamino)pyrimidin-4(3H)-one + 2 Orthophosphate (R00425, EC 3.5.4.25). Catalysed by 3,4-dihydroxy 2-butanone 4-phosphate synthase / GTP cyclohydrolase II: OYT95_00340, OYT95_17300, OYT95_23390, ribA (OYT95_43925).
- 2,5-Diamino-6-(5-phospho-D-ribosylamino)pyrimidin-4(3H)-one => 5-Amino-6-(5'-phosphoribosylamino)uracil. 2,5-Diamino-6-(5-phospho-D-ribosylamino)pyrimidin-4(3H)-one + H2O <=> 5-Amino-6-(5'-phosphoribosylamino)uracil + Ammonia (R03459, EC 3.5.4.26). Catalysed by diaminohydroxyphosphoribosylaminopyrimidine deaminase / 5-amino-6-(5-phosphoribosylamino)uracil reductase: ribD (OYT95_00350).
- 5-Amino-6-(5'-phosphoribosylamino)uracil => 5-Amino-6-(5'-phospho-D-ribitylamino)uracil. 5-Amino-6-(5'-phospho-D-ribitylamino)uracil + NADP+ <=> 5-Amino-6-(5'-phosphoribosylamino)uracil + NADPH + H+ (R03458, EC 1.1.1.193). Catalysed by diaminohydroxyphosphoribosylaminopyrimidine deaminase / 5-amino-6-(5-phosphoribosylamino)uracil reductase: ribD.
- D-Ribulose 5-phosphate => L-3,4-Dihydroxybutan-2-one 4-phosphate. D-Ribulose 5-phosphate <=> L-3,4-Dihydroxybutan-2-one 4-phosphate + Formate (R07281, EC 4.1.99.12). Catalysed by 3,4-dihydroxy 2-butanone 4-phosphate synthase / GTP cyclohydrolase II: OYT95_00340, OYT95_17300, OYT95_23390, ribA.
- 2-Polyprenyl-6-hydroxyphenol => 2-Polyprenyl-6-methoxyphenol. 2-Polyprenyl-6-hydroxyphenol + S-Adenosyl-L-methionine <=> 2-Polyprenyl-6-methoxyphenol + S-Adenosyl-L-homocysteine (R08769, EC 2.1.1.222). Catalysed by 2-polyprenyl-6-hydroxyphenyl methylase / 3-demethylubiquinone-9 3-methyltransferase: ubiG (OYT95_11135).
- 3-Demethylubiquinol => Ubiquinol. S-Adenosyl-L-methionine + 3-Demethylubiquinol <=> S-Adenosyl-L-homocysteine + Ubiquinol (R12657, EC 2.1.1.64). Catalysed by 2-polyprenyl-6-hydroxyphenyl methylase / 3-demethylubiquinone-9 3-methyltransferase: ubiG.
- Glycine => Iminoglycine. Glycine + Oxygen <=> Iminoglycine + Hydrogen peroxide (R07463, EC 1.4.3.19). Catalysed by glycine oxidase: thiO (OYT95_27730).
- D-Fructose 6-phosphate => D-Mannose 6-phosphate. D-Mannose 6-phosphate <=> D-Fructose 6-phosphate (R00772, EC 5.3.1.8). Catalysed by mannose-6-phosphate isomerase: manA (OYT95_04915), manA (OYT95_09505).
- D-Mannose 1-phosphate => GDP-mannose. GTP + D-Mannose 1-phosphate <=> Diphosphate + GDP-mannose (R00885, EC 2.7.7.13). Catalysed by mannose-1-phosphate guanylyltransferase: OYT95_04960, OYT95_09510.
- 7,8-Dihydroneopterin => 6-(Hydroxymethyl)-7,8-dihydropterin. 7,8-Dihydroneopterin <=> Glycolaldehyde + 6-(Hydroxymethyl)-7,8-dihydropterin (R03504, EC 4.1.2.25). Catalysed by 7,8-dihydroneopterin aldolase/epimerase/oxygenase: folB (OYT95_14840).
- 6-(Hydroxymethyl)-7,8-dihydropterin => Dihydropteroate. 6-(Hydroxymethyl)-7,8-dihydropterin + 4-Aminobenzoate <=> Dihydropteroate + H2O (R03066, EC 2.5.1.15). Catalysed by dihydropteroate synthase: folP (OYT95_14845), folP (OYT95_29625).
- 6-Hydroxymethyl-7,8-dihydropterin diphosphate => Dihydropteroate. 6-Hydroxymethyl-7,8-dihydropterin diphosphate + 4-Aminobenzoate <=> Diphosphate + Dihydropteroate (R03067, EC 2.5.1.15). Catalysed by dihydropteroate synthase: folP.
- D-Glucose 1-phosphate => UDP-glucose. UTP + D-Glucose 1-phosphate <=> Diphosphate + UDP-glucose (R00289, EC 2.7.7.9). Catalysed by UTP--glucose-1-phosphate uridylyltransferase: OYT95_08455.
- UDP-glucose => UDP-glucuronate. UDP-glucose + H2O + 2 NAD+ <=> UDP-glucuronate + 2 NADH + 2 H+ (R00286, EC 1.1.1.22). Catalysed by UDPglucose 6-dehydrogenase: OYT95_09420, OYT95_09460.
- L-Gulonate => L-Gulono-1,4-lactone. L-Gulono-1,4-lactone + H2O <=> L-Gulonate (R02933, EC 3.1.1.17). Catalysed by gluconolactonase: OYT95_36120.
- 2-Oxo-3-hydroxy-4-phosphobutanoate <=> O-Phospho-4-hydroxy-L-threonine. O-Phospho-4-hydroxy-L-threonine + 2-Oxoglutarate <=> 2-Oxo-3-hydroxy-4-phosphobutanoate + L-Glutamate (R05085, EC 2.6.1.52). Catalysed by phosphoserine aminotransferase: serC (OYT95_11655).
- Pyridoxine phosphate => Pyridoxal phosphate. Pyridoxine phosphate + Oxygen <=> Hydrogen peroxide + Pyridoxal phosphate (R00278, EC 1.4.3.5). Catalysed by pyridoxamine 5'-phosphate oxidase: OYT95_08155, pdxH (OYT95_11645).
- (2S)-2-Phospholactate => (2S)-Lactyl-2-diphospho-5'-guanosine. (2S)-2-Phospholactate + GTP <=> (2S)-Lactyl-2-diphospho-5'-guanosine + Diphosphate (R09397, EC 2.7.7.68). Catalysed by 2-phospho-L-lactate/phosphoenolpyruvate guanylyltransferase: cofC (OYT95_03970), cofC (OYT95_22360).
- (2S)-Lactyl-2-diphospho-5'-guanosine + 7,8-Didemethyl-8-hydroxy-5-deazariboflavin => Coenzyme F420-0. 7,8-Didemethyl-8-hydroxy-5-deazariboflavin + (2S)-Lactyl-2-diphospho-5'-guanosine <=> Coenzyme F420-0 + GMP (R09398, EC 2.7.8.28). Catalysed by LPPG:FO 2-phospho-L-lactate transferase: cofD (OYT95_04945), cofD (OYT95_22370).
- (2R)-O-Phospho-3-sulfolactate => (2R)-3-Sulfolactate. (2R)-O-Phospho-3-sulfolactate + H2O <=> (2R)-3-Sulfolactate + Orthophosphate (R05789, EC 3.1.3.71). Catalysed by 2-phosphosulfolactate phosphatase: OYT95_03270.
- GTP => (8S)-3',8-Cyclo-7,8-dihydroguanosine 5'-triphosphate. GTP + S-Adenosyl-L-methionine + Reduced acceptor <=> (8S)-3',8-Cyclo-7,8-dihydroguanosine 5'-triphosphate + 5'-Deoxyadenosine + L-Methionine + Acceptor (R09394, EC 4.1.99.22). Catalysed by GTP 3',8-cyclase: moaA (OYT95_04340).
- (8S)-3',8-Cyclo-7,8-dihydroguanosine 5'-triphosphate => Precursor Z. (8S)-3',8-Cyclo-7,8-dihydroguanosine 5'-triphosphate + H2O <=> Precursor Z + Diphosphate (R11372, EC 4.6.1.17). Catalysed by cyclic pyranopterin monophosphate synthase: moaCB (OYT95_04350).
- 3-Aminopropanal => beta-Alanine. 3-Aminopropanal + NAD+ + H2O <=> beta-Alanine + NADH + H+ (R00904, EC 1.2.1.3). Catalysed by aldehyde dehydrogenase (NAD+): OYT95_00925, OYT95_01130, OYT95_02165, OYT95_10320, OYT95_10705, OYT95_13440, OYT95_15575, OYT95_21670, OYT95_22310, OYT95_22575, OYT95_22715, OYT95_22810, OYT95_23080, OYT95_23115, OYT95_23910, OYT95_24740, OYT95_29930, OYT95_35435, OYT95_35625, OYT95_36145, OYT95_37310, OYT95_38785, OYT95_38975, OYT95_39200, OYT95_40065, OYT95_40070, OYT95_40590, OYT95_42575.
- 8-Amino-7-(carboxyamino)nonanoate => Dethiobiotin. 8-Amino-7-(carboxyamino)nonanoate + ATP <=> Dethiobiotin + ADP + Orthophosphate (R12934, EC 6.3.3.3). Catalysed by dethiobiotin synthetase: bioD.
- Tetrahydrofolate => 5,10-Methylenetetrahydrofolate. 5,10-Methylenetetrahydrofolate + Glycine + H2O <=> Tetrahydrofolate + L-Serine (R00945, EC 2.1.2.1). Catalysed by glycine hydroxymethyltransferase: OYT95_23585, OYT95_29650.
- gamma-L-Glutamyl-L-cysteine => Glutathione. ATP + gamma-L-Glutamyl-L-cysteine + Glycine <=> ADP + Orthophosphate + Glutathione (R00497, EC 6.3.2.3). Catalysed by glutathione synthase: gshB (OYT95_00815), gshB (OYT95_00930).
- D-Ribose 5-phosphate + D-Glyceraldehyde 3-phosphate + L-Glutamine => Pyridoxal phosphate. D-Ribose 5-phosphate + D-Glyceraldehyde 3-phosphate + L-Glutamine <=> Pyridoxal phosphate + L-Glutamate + 3 H2O + Orthophosphate (R10089, EC 4.3.3.6). Catalysed by pyridoxal 5'-phosphate synthase pdxS subunit: pdxS (OYT95_02385), pdxS (OYT95_19660); pyridoxal 5'-phosphate synthase pdxT subunit: pdxT (OYT95_02365).
- Chorismate => 4-Amino-4-deoxychorismate. Chorismate + L-Glutamine <=> 4-Amino-4-deoxychorismate + L-Glutamate (R01716, EC 2.6.1.85). Catalysed by para-aminobenzoate synthetase: pabB (OYT95_06020).
- 4-Amino-4-deoxychorismate => 4-Aminobenzoate. 4-Amino-4-deoxychorismate <=> 4-Aminobenzoate + Pyruvate (R05553, EC 4.1.3.38). Catalysed by 4-amino-4-deoxychorismate lyase: OYT95_29620.
- GTP => 7,8-Dihydroneopterin 3'-triphosphate. GTP + H2O <=> 7,8-Dihydroneopterin 3'-triphosphate + Formate (R00424, EC 3.5.4.16). Catalysed by GTP cyclohydrolase IA: folE (OYT95_14850).
- 4-Methyl-5-(2-phosphooxyethyl)thiazole + 4-Amino-5-hydroxymethyl-2-methylpyrimidine diphosphate => Thiamin monophosphate. 4-Amino-5-hydroxymethyl-2-methylpyrimidine diphosphate + 4-Methyl-5-(2-phosphooxyethyl)thiazole <=> Diphosphate + Thiamin monophosphate (R03223, EC 2.5.1.3). Catalysed by thiamine-phosphate pyrophosphorylase: thiE.
- 4-Amino-5-hydroxymethyl-2-methylpyrimidine => 4-Amino-2-methyl-5-(phosphooxymethyl)pyrimidine. ATP + 4-Amino-5-hydroxymethyl-2-methylpyrimidine <=> ADP + 4-Amino-2-methyl-5-(phosphooxymethyl)pyrimidine (R03471, EC 2.7.1.49). Catalysed by hydroxymethylpyrimidine/phosphomethylpyrimidine kinase: thiD.
- Enzyme N6-(dihydrolipoyl)lysine <=> Enzyme N6-(lipoyl)lysine. Enzyme N6-(dihydrolipoyl)lysine + NAD+ <=> Enzyme N6-(lipoyl)lysine + NADH + H+ (R07618, EC 1.8.1.4). Catalysed by dihydrolipoyl dehydrogenase: lpdA (OYT95_10130), lpdA (OYT95_21090), lpdA (OYT95_21445), lpdA (OYT95_23610), lpdA (OYT95_27975).
- L-Methionine => S-Adenosyl-L-methionine. Orthophosphate + Diphosphate + S-Adenosyl-L-methionine <=> ATP + L-Methionine + H2O (R00177, EC 2.5.1.6). Catalysed by S-adenosylmethionine synthetase: metK (OYT95_00405).
- Cob(I)alamin => Cobamide coenzyme. ATP + Cob(I)alamin <=> Triphosphate + Cobamide coenzyme (R01492, EC 2.5.1.17). Catalysed by cob(I)alamin adenosyltransferase: cobO.
- 3-(4-Hydroxyphenyl)pyruvate => Homogentisate. 3-(4-Hydroxyphenyl)pyruvate + Oxygen <=> Homogentisate + CO2 (R02521, EC 1.13.11.27). Catalysed by 4-hydroxyphenylpyruvate dioxygenase: hppD (OYT95_11260), hppD (OYT95_22455), hppD (OYT95_28490).
- Reduced FMN => Dimethylbenzimidazole. Reduced FMN + Oxygen <=> Dimethylbenzimidazole + D-Erythrose 4-phosphate + H2O (R09083, EC 1.13.11.79). Catalysed by 5,6-dimethylbenzimidazole synthase: bluB (OYT95_04365).

## Other genes on the map
- folK (OYT95_14835): 2-amino-4-hydroxy-6-hydroxymethyldihydropteridine diphosphokinase [K00950; EC 2.7.6.3]

Name of this pathway: Biosynthesis of cofactors - Rhodococcus sp. JS3073
KEGG pathway rhjs01240
Class: Pathway map

## Modules complete in this genome
- Adenine ribonucleotide biosynthesis, IMP => ADP,ATP (M00049)
- Pyrimidine ribonucleotide biosynthesis, UMP => UDP/UTP,CDP/CTP (M00052)
- Pantothenate biosynthesis, valine/L-aspartate => pantothenate (M00119)
- Coenzyme A biosynthesis, pantothenate => CoA (M00120)
- Cobalamin biosynthesis, cobyrinate a,c-diamide => cobalamin (M00122)
- Biotin biosynthesis, pimeloyl-ACP/CoA => biotin (M00123)
- Lipoic acid biosynthesis, plants and bacteria, octanoyl-ACP => dihydrolipoyl-E2/H (M00881)
- Pyridoxal phosphate biosynthesis, R5P + glyceraldehyde-3P + glutamine => pyridoxal-P (M00916)
